One subsystem of AGORA2 Escherichia coli O111 H11 str CVM9534, a genome-scale metabolic model of Escherichia coli O111 H11 str CVM9534, version 2.01: 3 reactions and 1 gene.

reaction | equation | compartment | EC | gene rule | PMID
a-galactosidase (melibiose) | H2O + Melibiose => D-Galactose + D-glucose | cytosol | 3.2.1.22 | BE43_RS02025 | -
a-galactosidase (stachyose) | H2O + Stachyose <=> D-Galactose + Raffinose | cytosol | 3.2.1.22 | BE43_RS02025 | -
Raffinose galactohydrolase | H2O + Raffinose => D-Galactose + Sucrose | cytosol | 3.2.1.22 | BE43_RS02025 | -

Subsystem: Plant polysaccharide degradation